One subsystem of KBase model GCF_000177235.2, a genome-scale metabolic model of Evansella cellulosilytica DSM 2522: 22 reactions and 19 genes.
The model file names no subsystems; reactions are grouped by the subsystem or pathway that their identifiers have in BiGG, VMH, KEGG or MetaCyc, so a group may be only a fragment of its pathway.

reaction | equation | compartment | EC | gene rule | PMID
Uroporphyrinogen I carboxy-lyase | 4 H+ + UroporphyrinogenI ⇌ 4 CO2 + CoproporphyrinogenI | cytosol | 4.1.1.37 | BCELL_RS07470 | -
5-aminolevulinate hydro-lyase (adding 5-aminolevulinate and cyclizing; porphobilinogen-forming) | 2 5-Aminolevulinate → 2 H2O + H+ + Porphobilinogen | cytosol | 4.2.1.24 | BCELL_RS15420 | -
porphobilinogen:(4-[2-carboxyethyl]-3-[carboxymethyl]pyrrol-2-yl)methyltransferase (hydrolysing) | H2O + 4 Porphobilinogen → 4 NH3 + Hydroxymethylbilane | cytosol | 2.5.1.61, 4.3.1.8 | BCELL_RS15430 | -
Hydroxymethylbilane hydro-lyase(cyclizing) | Hydroxymethylbilane ⇌ H2O + UroporphyrinogenIII | cytosol | 4.2.1.75 | BCELL_RS15425 and BCELL_RS01370 | -
Uroporphyrinogen-III carboxy-lyase | 4 H+ + UroporphyrinogenIII ⇌ 4 CO2 + CoproporphyrinogenIII | cytosol | 4.1.1.37 | BCELL_RS07470 | -
coproporphyrinogen-III:S-adenosyl-L-methionine oxidoreductase(decarboxylating) | 2 S-Adenosyl-L-methionine + CoproporphyrinogenIII ⇌ 2 CO2 + 2 L-Methionine + ProtoporphyrinogenIX + 2 5'-Deoxyadenosine | cytosol | 1.3.98.3, 1.3.99.22 | BCELL_RS07350 | -
Coproporphyrinogen:oxygen oxidoreductase(decarboxylating) | O2 + 2 H+ + CoproporphyrinogenIII ⇌ 2 H2O + 2 CO2 + ProtoporphyrinogenIX | cytosol | 1.3.3.3 | BCELL_RS07990 | -
Protoporphyrinogen-IX:oxygen oxidoreductase | 3 O2 + 2 ProtoporphyrinogenIX ⇌ 6 H2O + 2 Protoporphyrin | cytosol | 1.3.3.4 | BCELL_RS07480 | -
protoheme ferro-lyase (protoporphyrin-forming) | Protoporphyrin + Fe2+ ⇌ Heme + 2 H+ | cytosol | 4.99.1.1 | BCELL_RS18495 and BCELL_RS07475 | -
protoheme IX farnesyltransferase | H2O + Heme + Farnesyldiphosphate ⇌ PPi + H+ + hemeO | cytosol | 2.5.1.- | BCELL_RS11480 and BCELL_RS13095 | -
(S)-4-Amino-5-oxopentanoate 4,5-aminomutase | 5-Aminolevulinate ⇌ L-Glutamate1-semialdehyde | cytosol | 5.4.3.8 | BCELL_RS15415 and BCELL_RS14720 and BCELL_RS04970 | -
L-glutamate-semialdehyde: NADP+ oxidoreductase(L-glutamyl-tRNA(Glu)-forming) | NADPH + H+ + L-Glutamyl-tRNA-Glu ⇌ NADP + L-Glutamate1-semialdehyde + tRNA-Glu | cytosol | 1.2.1.70 | BCELL_RS15440 | -
L-Glutamate:tRNA(Glu) ligase (AMP-forming) | ATP + L-Glutamate + tRNA-Glu → PPi + AMP + H+ + L-Glutamyl-tRNA-Glu | cytosol | 6.1.1.17, 6.1.1.24 | BCELL_RS00580 | -
Fe(II):oxygen oxidoreductase | O2 + 4 H+ + 4 Fe2+ ⇌ 2 H2O + 4 fe3 | cytosol | 1.16.3.1 | BCELL_RS01535 and BCELL_RS13105 | -
S-Adenosyl-L-methionine:uroporphyrin-III C-methyltransferase | NAD + Precorrin 2 → NADH + 2 H+ + Sirohydrochlorin | cytosol | 1.3.1.76 | - | -
S-Adenosyl-L-methionine:uroporphyrin-III C-methyltransferase | Sirohydrochlorin + Fe2+ → 2 H+ + Siroheme | cytosol | 4.99.1.4 | - | -
ATP:cobinamide Cobeta-adenosyltransferase | ATP + H+ + Cobinamide → Triphosphate + Adenosyl cobinamide | cytosol | 2.5.1.17 | - | -
rxn04413 | GTP + Adenosyl cobinamide → GDP + H+ + Adenosyl cobinamide phosphate | cytosol | 2.7.1.156 | - | -
Adenosyl cobinamide phosphate guanyltransferase | GTP + Adenosyl cobinamide phosphate → PPi + H+ + Adenosylcobinamide-GDP | cytosol | 2.7.7.62 | - | -
Adenosylcobalamin 5'-phosphate synthase | alpha-Ribazole + Adenosylcobinamide-GDP → H+ + GMP + Calomide | cytosol | 2.7.8.26 | - | -
Nicotinate-nucleotide:dimethylbenzimidazole phospho-D-ribosyltransferase | Nicotinate ribonucleotide + Dimethylbenzimidazole → H+ + Niacin + alpha-Ribazole 5'-phosphate | cytosol | 2.4.2.21 | - | -
alpha-ribazole 5-phosphate phosphatase | H2O + alpha-Ribazole 5'-phosphate → Phosphate + alpha-Ribazole | cytosol | 3.1.3.73 | - | -

Genes: BCELL_RS07470, BCELL_RS15430, BCELL_RS15425, BCELL_RS01370, BCELL_RS00580, BCELL_RS15420, BCELL_RS15415, BCELL_RS14720, BCELL_RS04970, BCELL_RS07350, BCELL_RS11480, BCELL_RS13095, BCELL_RS07990, BCELL_RS07480, BCELL_RS01535, BCELL_RS13105, BCELL_RS15440, BCELL_RS18495, BCELL_RS07475

Subsystem: Porphyrin and chlorophyll metabolism